1916227.0 (lanl/friendlyNets): glycine biosynthesis II
Organism: Candidatus Gastranaerophilales bacterium HUM_14
3 reactions.
The model file names no subsystems; reactions are grouped by the subsystem or pathway that their identifiers have in BiGG, VMH, KEGG or MetaCyc, so a group may be only a fragment of its pathway.

reaction | equation | compartment | EC | gene rule | PMID
rxn25042_c0: RXN-8629 | DIHYDROLIPOYL-GCVH + NAD -> PROTEIN-LIPOYLLYSINE + NADH + H+ | cytosol | 1.8.1.4 | - | -
rxn19764_c0: glycine:H-protein-lipoyllysine oxidoreductase (decarboxylating, acceptor-amino-methylating) | Glycine + H+ + PROTEIN-LIPOYLLYSINE -> CO2 + AMINOMETHYLDIHYDROLIPOYL-GCVH | cytosol | 1.4.4.2 | - | -
rxn19766_c0: [protein]-8-S-aminomethyldihydrolipoyllysine:tetrahydrofolate aminomethyltransferase (ammonia-forming) | AMINOMETHYLDIHYDROLIPOYL-GCVH + Tetrahydrofolate -> NH3 + 5-10-Methylenetetrahydrofolate + DIHYDROLIPOYL-GCVH | cytosol | 2.1.2.10 | - | -